A KEGG organism pathway
Organism: Malaciobacter marinus (Prokaryotes > Bacteria > Campylobacterota > Malaciobacter) (part 4 of 6)
Derived from the reference map by orthology, which does not show that the pathway is active here.

Reaction sequence 53 (genes listed for only part of it)
Step 2: Adenylyl-[sulfur-carrier protein] <=> Thiocarboxy-[sulfur-carrier protein]. [Enzyme]-S-sulfanylcysteine + Adenylyl-[sulfur-carrier protein] + Reduced acceptor <=> AMP + Thiocarboxy-[sulfur-carrier protein] + [Enzyme]-cysteine + Acceptor (R07461, EC 2.8.1.4). Catalysed by tRNA uracil 4-sulfurtransferase: thiI (AMRN_1533).
Step 3: New starting compound: L-Tyrosine <=> Iminoglycine. Reaction R10246. No gene is listed for this step.
Step 4: 1-Deoxy-D-xylulose 5-phosphate + Iminoglycine + Thiocarboxy-[sulfur-carrier protein] <=> 2-[(2R,5Z)-2-Carboxy-4-methylthiazol-5(2H)-ylidene]ethyl phosphate. 1-Deoxy-D-xylulose 5-phosphate + Iminoglycine + Thiocarboxy-[sulfur-carrier protein] <=> 2-[(2R,5Z)-2-Carboxy-4-methylthiazol-5(2H)-ylidene]ethyl phosphate + Sulfur-carrier protein + 2 H2O (R10247, EC 2.8.1.10). Catalysed by thiazole synthase: thiG (AMRN_0264).
Step 5: 2-[(2R,5Z)-2-Carboxy-4-methylthiazol-5(2H)-ylidene]ethyl phosphate <=> 2-(2-Carboxy-4-methylthiazol-5-yl)ethyl phosphate. Reaction R09977. No gene is listed for this step.
Step 6: New starting compound: Aminoimidazole ribotide <=> 4-Amino-2-methyl-5-(phosphooxymethyl)pyrimidine. Aminoimidazole ribotide + S-Adenosyl-L-methionine <=> 4-Amino-2-methyl-5-(phosphooxymethyl)pyrimidine + 5'-Deoxyadenosine + L-Methionine + Formate + CO (R03472, EC 4.1.99.17). Catalysed by phosphomethylpyrimidine synthase: thiC (AMRN_0158).
Step 7: 4-Amino-2-methyl-5-(phosphooxymethyl)pyrimidine <=> 4-Amino-5-hydroxymethyl-2-methylpyrimidine diphosphate. ATP + 4-Amino-2-methyl-5-(phosphooxymethyl)pyrimidine <=> ADP + 4-Amino-5-hydroxymethyl-2-methylpyrimidine diphosphate (R04509, EC 2.7.4.7). Catalysed by hydroxymethylpyrimidine/phosphomethylpyrimidine kinase: thiD (AMRN_2120).
Step 8: 4-Amino-5-hydroxymethyl-2-methylpyrimidine diphosphate + 2-(2-Carboxy-4-methylthiazol-5-yl)ethyl phosphate <=> Thiamin monophosphate. 4-Amino-5-hydroxymethyl-2-methylpyrimidine diphosphate + 2-(2-Carboxy-4-methylthiazol-5-yl)ethyl phosphate <=> Thiamin monophosphate + Diphosphate + CO2 (R10712, EC 2.5.1.3). Catalysed by thiamine-phosphate pyrophosphorylase: AMRN_0398, thiE (AMRN_0583), AMRN_1262.
Step 9: Thiamin monophosphate <=> Thiamin diphosphate. ATP + Thiamin monophosphate <=> ADP + Thiamin diphosphate (R00617, EC 2.7.4.16). Catalysed by thiamine-monophosphate kinase: thiL (AMRN_0911).

Reaction sequence 54
Step 1: L-Glutamine <=> Carbamoyl phosphate. 2 ATP + L-Glutamine + HCO3- + H2O <=> 2 ADP + Orthophosphate + L-Glutamate + Carbamoyl phosphate (R00575, EC 6.3.5.5). Catalysed by carbamoyl-phosphate synthase large subunit: carB (AMRN_1176); carbamoyl-phosphate synthase small subunit: carA (AMRN_0153).
Step 2: Carbamoyl phosphate <=> N-Carbamoyl-L-aspartate. Carbamoyl phosphate + L-Aspartate <=> Orthophosphate + N-Carbamoyl-L-aspartate (R01397, EC 2.1.3.2). Catalysed by aspartate carbamoyltransferase catalytic subunit: pyrB (AMRN_2541).
Step 3: N-Carbamoyl-L-aspartate <=> (S)-Dihydroorotate. (S)-Dihydroorotate + H2O <=> N-Carbamoyl-L-aspartate (R01993, EC 3.5.2.3). Catalysed by dihydroorotase: pyrC2 (AMRN_2540).
Step 4: (S)-Dihydroorotate <=> Orotate. (S)-Dihydroorotate + Quinone <=> Orotate + Hydroquinone (R01868, EC 1.3.5.2). Catalysed by dihydroorotate dehydrogenase: pyrD (AMRN_1806).
Step 5: Orotate + 5-Phospho-alpha-D-ribose 1-diphosphate <=> Orotidine 5'-phosphate. Orotidine 5'-phosphate + Diphosphate <=> Orotate + 5-Phospho-alpha-D-ribose 1-diphosphate (R01870, EC 2.4.2.10). Catalysed by orotate phosphoribosyltransferase: pyrE (AMRN_2771).
Step 6: Orotidine 5'-phosphate <=> UMP. Orotidine 5'-phosphate <=> UMP + CO2 (R00965, EC 4.1.1.23). Catalysed by orotidine-5'-phosphate decarboxylase: pyrF (AMRN_0192).

Reaction sequence 55 (genes listed for only part of it)
Step 1: UDP <=> dUDP. Reaction R02018 (nrdA, nrdB), as in step 7 of reaction sequence 8.
Step 2: dUDP <=> dUTP. Reaction R02331 (ndk), as in step 8 of reaction sequence 8.
Step 3: dUTP <=> dUMP. Reaction R02100. No gene is listed for this step.
Step 4: dUMP <=> dTMP. dUMP + 5,10-Methylenetetrahydrofolate <=> Dihydrofolate + dTMP (R02101, EC 2.1.1.45). Catalysed by thymidylate synthase: thyA (AMRN_2414).
Step 5: dTMP <=> dTDP. ATP + dTMP <=> ADP + dTDP (R02094, EC 2.7.4.9). Catalysed by dTMP kinase: tmk (AMRN_1659).
Step 6: dTDP <=> dTTP. ATP + dTDP <=> ADP + dTTP (R02093, EC 2.7.4.6). Catalysed by nucleoside-diphosphate kinase: ndk.

Reaction sequence 56 (genes listed for only part of it)
Step 1: D-Erythrose 4-phosphate <=> 4-Phospho-D-erythronate. Reaction R01825. No gene is listed for this step.
Step 2: 4-Phospho-D-erythronate <=> 2-Oxo-3-hydroxy-4-phosphobutanoate. Reaction R04210. No gene is listed for this step.
Step 3: 2-Oxo-3-hydroxy-4-phosphobutanoate <=> O-Phospho-4-hydroxy-L-threonine. Reaction R05085. No gene is listed for this step.
Step 4: O-Phospho-4-hydroxy-L-threonine <=> 2-Amino-3-oxo-4-phosphonooxybutyrate. O-Phospho-4-hydroxy-L-threonine + NAD+ <=> 2-Amino-3-oxo-4-phosphonooxybutyrate + NADH + H+ (R05681, EC 1.1.1.262). Catalysed by 4-hydroxythreonine-4-phosphate dehydrogenase: pdxA (AMRN_0852).
Step 5: 2-Amino-3-oxo-4-phosphonooxybutyrate <=> 3-Amino-2-oxopropyl phosphate. 2-Amino-3-oxo-4-phosphonooxybutyrate <=> 3-Amino-2-oxopropyl phosphate + CO2 (R07406, EC 1.1.1.262). Catalysed by 4-hydroxythreonine-4-phosphate dehydrogenase: pdxA.
Step 6: 3-Amino-2-oxopropyl phosphate <=> Pyridoxine phosphate. 3-Amino-2-oxopropyl phosphate + 1-Deoxy-D-xylulose 5-phosphate <=> Pyridoxine phosphate + Orthophosphate + 2 H2O (R05838, EC 2.6.99.2). Catalysed by pyridoxine 5-phosphate synthase: pdxJ (AMRN_0853).
Step 7: Pyridoxine phosphate <=> Pyridoxal phosphate. Pyridoxine phosphate + Oxygen <=> Hydrogen peroxide + Pyridoxal phosphate (R00278, EC 1.4.3.5). Catalysed by pyridoxamine 5'-phosphate oxidase: pdxH (AMRN_1676).

Reaction sequence 57 (genes listed for only part of it)
Step 1: AMP <=> IMP. Reaction R00181. No gene is listed for this step.
Step 2: IMP <=> Inosine. IMP + H2O <=> Inosine + Orthophosphate (R01126, EC 3.1.3.5). Catalysed by 5'/3'-nucleotidase: umpG (AMRN_2750).
Step 3: From the substrate of step 1: AMP <=> Adenosine. AMP + H2O <=> Adenosine + Orthophosphate (R00183, EC 3.1.3.5). Catalysed by 5'/3'-nucleotidase: umpG.
Step 4: Adenosine <=> Inosine. Adenosine + H2O <=> Inosine + Ammonia (R01560, EC 3.5.4.4). Catalysed by purine-nucleoside/S-methyl-5'-thioadenosine phosphorylase / adenosine deaminase: AMRN_1524.
Step 5: Inosine <=> Hypoxanthine. Inosine + Orthophosphate <=> Hypoxanthine + alpha-D-Ribose 1-phosphate (R01863, EC 2.4.2.1). Catalysed by purine-nucleoside/S-methyl-5'-thioadenosine phosphorylase / adenosine deaminase: AMRN_1524; purine/pyrimidine-nucleoside phosphorylase: AMRN_0904.
Step 6: Hypoxanthine <=> Xanthine. Reaction R01768 or R01769. No gene is listed for this step.
Step 7: Xanthine <=> Urate. Reaction R02103 or R02107. No gene is listed for this step.

Reaction sequence 58
Step 1: Chorismate <=> Prephenate (R01715, EC 5.4.99.5). Catalysed by chorismate mutase / prephenate dehydratase: pheA (AMRN_0306).
Step 2: Prephenate <=> 3-(4-Hydroxyphenyl)pyruvate. Prephenate + NAD+ <=> 3-(4-Hydroxyphenyl)pyruvate + CO2 + NADH + H+ (R01728, EC 1.3.1.12). Catalysed by prephenate dehydrogenase: tyrA (AMRN_1379).
Step 3: 3-(4-Hydroxyphenyl)pyruvate <=> L-Tyrosine. L-Tyrosine + 2-Oxoglutarate <=> 3-(4-Hydroxyphenyl)pyruvate + L-Glutamate (R00734, EC 2.6.1.1, 2.6.1.9). Catalysed by aspartate aminotransferase: aspB (AMRN_1741); histidinol-phosphate aminotransferase: hisC.

Reaction sequence 59
Step 1: Dimethylallyl diphosphate + Isopentenyl diphosphate <=> Geranyl diphosphate. Dimethylallyl diphosphate + Isopentenyl diphosphate <=> Diphosphate + Geranyl diphosphate (R01658, EC 2.5.1.1). Catalysed by geranylgeranyl diphosphate synthase, type II: ispA (AMRN_0571).
Step 2: Geranyl diphosphate + Isopentenyl diphosphate <=> trans,trans-Farnesyl diphosphate. Geranyl diphosphate + Isopentenyl diphosphate <=> Diphosphate + trans,trans-Farnesyl diphosphate (R02003, EC 2.5.1.10). Catalysed by geranylgeranyl diphosphate synthase, type II: ispA.
Step 3: trans,trans-Farnesyl diphosphate + Isopentenyl diphosphate <=> Geranylgeranyl diphosphate. trans,trans-Farnesyl diphosphate + Isopentenyl diphosphate <=> Diphosphate + Geranylgeranyl diphosphate (R02061, EC 2.5.1.29). Catalysed by geranylgeranyl diphosphate synthase, type II: ispA.

Reaction sequence 60 (genes listed for only part of it)
Step 1: L-Arginine <=> Agmatine. L-Arginine <=> Agmatine + CO2 (R00566, EC 4.1.1.19). Catalysed by arginine decarboxylase: speA (AMRN_1661).
Step 2: Agmatine <=> Putrescine. Agmatine + H2O <=> Putrescine + Urea (R01157, EC 3.5.3.11). Catalysed by agmatinase: speB (AMRN_0991).
Step 3: New starting compound: S-Adenosyl-L-methionine <=> S-Adenosylmethioninamine. Reaction R00178. No gene is listed for this step.
Step 4: S-Adenosylmethioninamine + Putrescine <=> Spermidine. S-Adenosylmethioninamine + Putrescine <=> 5'-Methylthioadenosine + Spermidine (R01920, EC 2.5.1.16). Catalysed by spermidine synthase: speE (AMRN_0142).

Reaction sequence 61 (genes listed for only part of it)
Step 1: Tetrahydrofolate <=> 5,10-Methylenetetrahydrofolate. 5,10-Methylenetetrahydrofolate + Glycine + H2O <=> Tetrahydrofolate + L-Serine (R00945, EC 2.1.2.1). Catalysed by glycine hydroxymethyltransferase: glyA2 (AMRN_0035), glyA1 (AMRN_0856).
Step 2: 5,10-Methylenetetrahydrofolate <=> 5,10-Methenyltetrahydrofolate. 5,10-Methylenetetrahydrofolate + NADP+ <=> 5,10-Methenyltetrahydrofolate + NADPH (R01220, EC 1.5.1.5). Catalysed by methylenetetrahydrofolate dehydrogenase (NADP+) / methenyltetrahydrofolate cyclohydrolase: folD (AMRN_0839).
Step 3: 5,10-Methenyltetrahydrofolate <=> 10-Formyltetrahydrofolate. 5,10-Methenyltetrahydrofolate + H2O <=> 10-Formyltetrahydrofolate + H+ (R01655, EC 3.5.4.9). Catalysed by methylenetetrahydrofolate dehydrogenase (NADP+) / methenyltetrahydrofolate cyclohydrolase: folD.
Step 4: 10-Formyltetrahydrofolate <=> Tetrahydrofolate. Reaction R00943. No gene is listed for this step.

Reaction sequence 62 (genes listed for only part of it)
Step 1: Sulfate <=> Adenylyl sulfate. ATP + Sulfate <=> Diphosphate + Adenylyl sulfate (R00529, EC 2.7.7.4). Catalysed by sulfate adenylyltransferase subunit 1: cysN (AMRN_2796); sulfate adenylyltransferase subunit 2: cysD (AMRN_2795).
Step 2: Adenylyl sulfate <=> 3'-Phosphoadenylyl sulfate. Reaction R00509. No gene is listed for this step.
Step 3: 3'-Phosphoadenylyl sulfate <=> Sulfite. Thioredoxin + 3'-Phosphoadenylyl sulfate <=> Thioredoxin disulfide + Sulfite + Adenosine 3',5'-bisphosphate (R02021, EC 1.8.4.8). Catalysed by phosphoadenosine phosphosulfate reductase: cysH (AMRN_2794).
Step 4: Sulfite <=> Hydrogen sulfide. Hydrogen sulfide + 6 Oxidized ferredoxin + 3 H2O <=> Sulfite + 6 Reduced ferredoxin + 6 H+ (R00859, EC 1.8.7.1). Catalysed by sulfite reductase (ferredoxin): nirA (AMRN_2394), cysI (AMRN_2797).

Reaction sequence 63 (genes listed for only part of it)
Step 1: Pyruvate <=> (R)-2-Methylmalate. Reaction R07399. No gene is listed for this step.
Step 2: (R)-2-Methylmalate <=> 2-Methylmaleate. (R)-2-Methylmalate <=> 2-Methylmaleate + H2O (R03896, EC 4.2.1.35). Catalysed by 3-isopropylmalate/(R)-2-methylmalate dehydratase large subunit: leuC; 3-isopropylmalate/(R)-2-methylmalate dehydratase small subunit: leuD.
Step 3: 2-Methylmaleate <=> D-erythro-3-Methylmalate. 2-Methylmaleate + H2O <=> D-erythro-3-Methylmalate (R03898, EC 4.2.1.35). Catalysed by 3-isopropylmalate/(R)-2-methylmalate dehydratase large subunit: leuC; 3-isopropylmalate/(R)-2-methylmalate dehydratase small subunit: leuD.
Step 4: D-erythro-3-Methylmalate <=> 2-Oxobutanoate. 2-Oxobutanoate + CO2 + NADH + H+ <=> D-erythro-3-Methylmalate + NAD+ (R00994, EC 1.1.1.85). Catalysed by 3-isopropylmalate dehydrogenase: leuB.

Reaction sequence 64 (genes listed for only part of it)
Step 1: Octanoyl-[acp] <=> [Lipoyl-carrier protein E2]-N6-octanoyl-L-lysine. Reaction R12427. No gene is listed for this step.
Step 2: [Lipoyl-carrier protein E2]-N6-octanoyl-L-lysine <=> Enzyme N6-(dihydrolipoyl)lysine. [Lipoyl-carrier protein E2]-N6-octanoyl-L-lysine + [Fe-S] cluster scaffold protein carrying a [4Fe-4S]2+ cluster + 2 S-Adenosyl-L-methionine + 2 Reduced [2Fe-2S] ferredoxin + 8 H+ <=> Enzyme N6-(dihydrolipoyl)lysine + [Fe-S] cluster scaffold protein + 2 Hydrogen sulfide + 4 Fe2+ + 2 L-Methionine + 2 5'-Deoxyadenosine + 2 Oxidized [2Fe-2S] ferredoxin (R12423, EC 2.8.1.8). Catalysed by lipoyl synthase: lipA (AMRN_1751).
Step 3: From the substrate of step 1: Octanoyl-[acp] <=> [Glycine cleavage system H]-N6-octanoyl-L-lysine. Octanoyl-[acp] + Glycine cleavage system H <=> [Glycine cleavage system H]-N6-octanoyl-L-lysine + Acyl-carrier protein (R12428, EC 2.3.1.181). Catalysed by lipoyl(octanoyl) transferase: lplA (AMRN_1750).
Step 4: [Glycine cleavage system H]-N6-octanoyl-L-lysine <=> Dihydrolipoylprotein. [Glycine cleavage system H]-N6-octanoyl-L-lysine + [Fe-S] cluster scaffold protein carrying a [4Fe-4S]2+ cluster + 2 S-Adenosyl-L-methionine + 2 Reduced [2Fe-2S] ferredoxin + 8 H+ <=> Dihydrolipoylprotein + [Fe-S] cluster scaffold protein + 2 Hydrogen sulfide + 4 Fe2+ + 2 L-Methionine + 2 5'-Deoxyadenosine + 2 Oxidized [2Fe-2S] ferredoxin (R12424, EC 2.8.1.8). Catalysed by lipoyl synthase: lipA.

Reaction sequence 65 (genes listed for only part of it)
Step 1: 5-(2-Hydroxyethyl)-4-methylthiazole <=> 4-Methyl-5-(2-phosphooxyethyl)thiazole. Reaction R04448. No gene is listed for this step.
Step 2: New starting compound: 4-Amino-5-hydroxymethyl-2-methylpyrimidine <=> 4-Amino-2-methyl-5-(phosphooxymethyl)pyrimidine. ATP + 4-Amino-5-hydroxymethyl-2-methylpyrimidine <=> ADP + 4-Amino-2-methyl-5-(phosphooxymethyl)pyrimidine (R03471, EC 2.7.1.49). Catalysed by hydroxymethylpyrimidine/phosphomethylpyrimidine kinase: thiD.
Step 3: 4-Amino-2-methyl-5-(phosphooxymethyl)pyrimidine <=> 4-Amino-5-hydroxymethyl-2-methylpyrimidine diphosphate. Reaction R04509 (thiD), as in step 7 of reaction sequence 53.
Step 4: 4-Amino-5-hydroxymethyl-2-methylpyrimidine diphosphate + 4-Methyl-5-(2-phosphooxyethyl)thiazole <=> Thiamin monophosphate. 4-Amino-5-hydroxymethyl-2-methylpyrimidine diphosphate + 4-Methyl-5-(2-phosphooxyethyl)thiazole <=> Diphosphate + Thiamin monophosphate (R03223, EC 2.5.1.3). Catalysed by thiamine-phosphate pyrophosphorylase: AMRN_0398, thiE, AMRN_1262.

Reaction sequence 66 (genes listed for only part of it)
Step 1: UDP-N-acetyl-alpha-D-glucosamine <=> UDP-2-acetamido-2,6-dideoxy-beta-L-arabino-hexos-4-ulose. UDP-N-acetyl-alpha-D-glucosamine <=> UDP-2-acetamido-2,6-dideoxy-beta-L-arabino-hexos-4-ulose + H2O (R09697, EC 4.2.1.115). Catalysed by UDP-N-acetylglucosamine 4,6-dehydratase: pseB (AMRN_2672).
Step 2: UDP-2-acetamido-2,6-dideoxy-beta-L-arabino-hexos-4-ulose <=> UDP-4-amino-4,6-dideoxy-N-acetyl-beta-L-altrosamine. Reaction R09825. No gene is listed for this step.
Step 3: UDP-4-amino-4,6-dideoxy-N-acetyl-beta-L-altrosamine <=> UDP-2,4-bis(acetamido)-2,4,6-trideoxy-beta-L-altropyranose. Reaction R09842. No gene is listed for this step.
Step 4: UDP-2,4-bis(acetamido)-2,4,6-trideoxy-beta-L-altropyranose <=> 2,4-Bis(acetamido)-2,4,6-trideoxy-beta-L-altropyranose. UDP-2,4-bis(acetamido)-2,4,6-trideoxy-beta-L-altropyranose + H2O <=> 2,4-Bis(acetamido)-2,4,6-trideoxy-beta-L-altropyranose + UDP (R09834, EC 3.6.1.57). Catalysed by UDP-2,4-diacetamido-2,4,6-trideoxy-beta-L-altropyranose hydrolase: pseG (AMRN_2664).
Step 5: 2,4-Bis(acetamido)-2,4,6-trideoxy-beta-L-altropyranose <=> Pseudaminic acid. 2,4-Bis(acetamido)-2,4,6-trideoxy-beta-L-altropyranose + Phosphoenolpyruvate + H2O <=> Pseudaminic acid + Orthophosphate (R09841, EC 2.5.1.97). Catalysed by pseudaminic acid synthase: pseI (AMRN_2660).
Step 6: Pseudaminic acid <=> CMP-pseudaminic acid. Reaction R09843. No gene is listed for this step.

Reaction sequence 67 (genes listed for only part of it)
Step 1: 3-Phospho-D-glycerate <=> 3-Phosphonooxypyruvate. 3-Phospho-D-glycerate + NAD+ <=> 3-Phosphonooxypyruvate + NADH + H+ (R01513, EC 1.1.1.95). Catalysed by D-3-phosphoglycerate dehydrogenase / 2-oxoglutarate reductase: serA (AMRN_0372).
Step 2: 3-Phosphonooxypyruvate <=> O-Phospho-L-serine. Reaction R04173. No gene is listed for this step.
Step 3: O-Phospho-L-serine <=> L-Serine. O-Phospho-L-serine + H2O <=> L-Serine + Orthophosphate (R00582, EC 3.1.3.3). Catalysed by phosphoserine phosphatase: serB (AMRN_2511).

Reaction sequence 68 (genes listed for only part of it)
Step 1: L-Methionine <=> S-Adenosyl-L-methionine. Orthophosphate + Diphosphate + S-Adenosyl-L-methionine <=> ATP + L-Methionine + H2O (R00177, EC 2.5.1.6). Catalysed by S-adenosylmethionine synthetase: metK (AMRN_0581).
Step 2: S-Adenosyl-L-methionine <=> S-Adenosyl-L-homocysteine. S-Adenosyl-L-methionine + DNA cytosine <=> S-Adenosyl-L-homocysteine + 5-Methylcytosine in DNA (R04858, EC 2.1.1.37). Catalysed by DNA (cytosine-5)-methyltransferase 1: AMRN_0759, AMRN_0760.
Step 3: S-Adenosyl-L-homocysteine <=> L-Homocysteine. Reaction R00192. No gene is listed for this step.
Step 4: L-Serine + L-Homocysteine <=> L-Cystathionine. Reaction R01290. No gene is listed for this step.

Reaction sequence 69 (genes listed for only part of it)
Step 1: alpha-D-Glucose <=> alpha-D-Glucose 6-phosphate. Reaction R01786 or R02189. No gene is listed for this step.
Step 2: alpha-D-Glucose 6-phosphate <=> D-Glucose 1-phosphate. D-Glucose 1-phosphate <=> alpha-D-Glucose 6-phosphate (R00959, EC 5.4.2.2). Catalysed by phosphomannomutase / phosphoglucomutase: AMRN_0028.
Step 3: D-Glucose 1-phosphate <=> UDP-glucose. UTP + D-Glucose 1-phosphate <=> Diphosphate + UDP-glucose (R00289, EC 2.7.7.9). Catalysed by UTP--glucose-1-phosphate uridylyltransferase: galU (AMRN_0862).

Reaction sequence 70 (genes listed for only part of it)
Step 1: GMP <=> Guanosine. GMP + H2O <=> Guanosine + Orthophosphate (R01227, EC 3.1.3.5). Catalysed by 5'/3'-nucleotidase: umpG.
Step 2: Guanosine <=> Guanine. Guanosine + Orthophosphate <=> Guanine + alpha-D-Ribose 1-phosphate (R02147, EC 2.4.2.1). Catalysed by purine-nucleoside/S-methyl-5'-thioadenosine phosphorylase / adenosine deaminase: AMRN_1524; purine/pyrimidine-nucleoside phosphorylase: AMRN_0904.
Step 3: Guanine <=> Xanthine. Reaction R01676. No gene is listed for this step.
Step 4: Xanthine <=> Urate. Reaction R02103 or R02107. No gene is listed for this step.

Reaction sequence 71 (genes listed for only part of it)
Step 1: Sedoheptulose 7-phosphate <=> D-glycero-alpha-D-manno-Heptose 7-phosphate (R09769, EC 5.3.1.28). Catalysed by D-sedoheptulose 7-phosphate isomerase: gmhA.
Step 2: D-glycero-alpha-D-manno-Heptose 7-phosphate <=> D-glycero-alpha-D-manno-Heptose 1,7-bisphosphate. Reaction R09770. No gene is listed for this step.
Step 3: D-glycero-alpha-D-manno-Heptose 1,7-bisphosphate <=> D-glycero-alpha-D-manno-Heptose 1-phosphate. D-glycero-alpha-D-manno-Heptose 1,7-bisphosphate + H2O <=> D-glycero-alpha-D-manno-Heptose 1-phosphate + Orthophosphate (R09771, EC 3.1.3.83). Catalysed by D-glycero-D-manno-heptose 1,7-bisphosphate phosphatase: gmhB.
Step 4: D-glycero-alpha-D-manno-Heptose 1-phosphate <=> GDP-D-glycero-alpha-D-manno-heptose. Reaction R09772. No gene is listed for this step.

Further reactions
- Palmitoyl-CoA <=> trans-Hexadec-2-enoyl-CoA. Palmitoyl-CoA + FAD <=> trans-Hexadec-2-enoyl-CoA + FADH2 (R01279, EC 1.3.99.-). Catalysed by acyl-CoA dehydrogenase: fadE (AMRN_1091).
- Tetradecanoyl-CoA <=> trans-Tetradec-2-enoyl-CoA. Tetradecanoyl-CoA + FAD <=> trans-Tetradec-2-enoyl-CoA + FADH2 (R03990, EC 1.3.99.-). Catalysed by acyl-CoA dehydrogenase: fadE.
- Lauroyl-CoA <=> 2-trans-Dodecenoyl-CoA. Lauroyl-CoA + FAD <=> 2-trans-Dodecenoyl-CoA + FADH2 (R03857, EC 1.3.99.-). Catalysed by acyl-CoA dehydrogenase: fadE.
- Decanoyl-CoA <=> trans-Dec-2-enoyl-CoA. Decanoyl-CoA + FAD <=> trans-Dec-2-enoyl-CoA + FADH2 (R04754, EC 1.3.99.-). Catalysed by acyl-CoA dehydrogenase: fadE.
- Octanoyl-CoA <=> trans-Oct-2-enoyl-CoA. Octanoyl-CoA + FAD <=> trans-Oct-2-enoyl-CoA + FADH2 (R03777, EC 1.3.99.-). Catalysed by acyl-CoA dehydrogenase: fadE.
- Hexanoyl-CoA <=> trans-Hex-2-enoyl-CoA. Hexanoyl-CoA + FAD <=> trans-Hex-2-enoyl-CoA + FADH2 (R04751, EC 1.3.99.-). Catalysed by acyl-CoA dehydrogenase: fadE.
- Butanoyl-CoA <=> Crotonoyl-CoA. Butanoyl-CoA + FAD <=> FADH2 + Crotonoyl-CoA (R01175, EC 1.3.99.-). Catalysed by acyl-CoA dehydrogenase: fadE.
- Propenoyl-CoA <=> Propanoyl-CoA. Propanoyl-CoA + NADP+ <=> Propenoyl-CoA + NADPH + H+ (R00919, EC 1.3.1.-). Catalysed by acrylyl-CoA reductase (NADPH): AMRN_0040.
- L-erythro-3-Methylmalyl-CoA <=> 2-Methylfumaryl-CoA. L-erythro-3-Methylmalyl-CoA <=> 2-Methylfumaryl-CoA + H2O (R05076, EC 4.2.1.148). Catalysed by 2-methylfumaryl-CoA hydratase: AMRN_1288.
- 2-Hydroxymuconate <=> gamma-Oxalocrotonate (R03966, EC 5.3.2.6). Catalysed by 4-oxalocrotonate tautomerase: AMRN_1941.
- 4-Hydroxy-2-oxopentanoate <=> Pyruvate + Acetaldehyde. Acetaldehyde + Pyruvate <=> 4-Hydroxy-2-oxopentanoate (R00750, EC 4.1.3.39). Catalysed by 4-hydroxy 2-oxovalerate aldolase: AMRN_1917.
- 2-Hydroxy-5-methyl-cis,cis-muconate <=> 2-Oxo-5-methyl-cis-muconate (R05389, EC 5.3.2.6). Catalysed by 4-oxalocrotonate tautomerase: AMRN_1941.
- Pyruvate <=> Oxaloacetate. ATP + Pyruvate + HCO3- <=> ADP + Orthophosphate + Oxaloacetate (R00344, EC 6.4.1.1). Catalysed by pyruvate carboxylase subunit A: pycA (AMRN_1058); pyruvate carboxylase subunit B: oadA (AMRN_1364).
- 2-Oxoglutarate <=> L-Glutamate. L-Glutamate + NADP+ + H2O <=> 2-Oxoglutarate + Ammonia + NADPH + H+ (R00248, EC 1.4.1.13). Catalysed by glutamate synthase (NADPH) large chain: gltB (AMRN_1930); glutamate synthase (NADPH) small chain: AMRN_0023, gltD (AMRN_1929).
- L-Glutamate <=> L-threo-3-Methylaspartate. L-threo-3-Methylaspartate <=> L-Glutamate (R00262, EC 5.4.99.1). Catalysed by methylaspartate mutase sigma subunit: gmuS (AMRN_1554); methylaspartate mutase epsilon subunit: gmuE (AMRN_1555).
- D-Erythrose 4-phosphate + Glycerone phosphate <=> Sedoheptulose 1,7-bisphosphate. Sedoheptulose 1,7-bisphosphate <=> Glycerone phosphate + D-Erythrose 4-phosphate (R01829, EC 4.1.2.13). Catalysed by fructose-bisphosphate aldolase, class II: fbaA.
- 5'-Methylthioadenosine <=> 5-Methylthio-D-ribose. 5'-Methylthioadenosine + H2O <=> Adenine + 5-Methylthio-D-ribose (R01401, EC 3.2.2.9). Catalysed by adenosylhomocysteine/aminodeoxyfutalosine nucleosidase: pfs.
- 5'-Methylthioadenosine <=> S-Methyl-5-thio-D-ribose 1-phosphate. 5'-Methylthioadenosine + Orthophosphate <=> Adenine + S-Methyl-5-thio-D-ribose 1-phosphate (R01402, EC 2.4.2.28). Catalysed by purine-nucleoside/S-methyl-5'-thioadenosine phosphorylase / adenosine deaminase: AMRN_1524.
- trans-Anhydromevalonate 5-phosphate <=> Isopentenyl phosphate. trans-Anhydromevalonate 5-phosphate <=> Isopentenyl phosphate + CO2 (R12895, EC 4.1.1.126). Catalysed by flavin prenyltransferase: ubiX (AMRN_1657).
- 5-Oxopentanoate <=> Glutarate. 5-Oxopentanoate + NAD+ + H2O <=> Glutarate + NADH + H+ (R02401, EC 1.2.1.20). Catalysed by succinate-semialdehyde dehydrogenase / glutarate-semialdehyde dehydrogenase: gabD (AMRN_1666).
- (S)-2-Hydroxyglutarate <=> 2-Oxoglutarate. (S)-2-Hydroxyglutarate + Quinone <=> 2-Oxoglutarate + Hydroquinone (R12217, EC 1.1.5.13). Catalysed by (S)-2-hydroxyglutarate dehydrogenase: AMRN_0487.
- L-2-Aminoadipate <=> 2-Oxoadipate. L-2-Aminoadipate + 2-Oxoglutarate <=> 2-Oxoadipate + L-Glutamate (R01939, EC 2.6.1.39). Catalysed by 2-aminoadipate transaminase: AMRN_1873.
- D-Glycerate <=> 2-Phospho-D-glycerate. D-Glycerate + ATP <=> 2-Phospho-D-glycerate + ADP (R08572, EC 2.7.1.165). Catalysed by glycerate 2-kinase: glxK (AMRN_2390).
- alpha-D-Glucose 6-phosphate <=> beta-D-Glucose 6-phosphate (R02739, EC 5.3.1.9). Catalysed by glucose-6-phosphate isomerase: pgi.
- 2-Phosphoglycolate <=> Glycolate. 2-Phosphoglycolate + H2O <=> Glycolate + Orthophosphate (R01334, EC 3.1.3.18). Catalysed by phosphoglycolate phosphatase: AMRN_0212, AMRN_1511, gph (AMRN_2782).
- Glycolate + Oxygen <=> Glyoxylate + Hydrogen peroxide (R00475, EC 1.1.3.15). Catalysed by glycolate dehydrogenase FAD-linked subunit: AMRN_0174; glycolate dehydrogenase iron-sulfur subunit: AMRN_1337.
- Glyoxylate + L-Glutamate <=> 2-Oxoglutarate + Glycine. Glycine + 2-Oxoglutarate <=> Glyoxylate + L-Glutamate (R00372, EC 2.6.1.-). Catalysed by 2-aminoadipate transaminase: AMRN_1873.
- Glyoxylate <=> Glycine. L-Alanine + Glyoxylate <=> Pyruvate + Glycine (R00369, EC 2.6.1.-). Catalysed by 2-aminoadipate transaminase: AMRN_1873.
- Glycine <=> Ammonia. Glycine + Tetrahydrofolate + NAD+ <=> 5,10-Methylenetetrahydrofolate + Ammonia + CO2 + NADH + H+ (R01221, EC 1.4.1.27). Catalysed by dihydrolipoyl dehydrogenase: lpdA.
- Uridine <=> alpha-D-Ribose 1-phosphate. Uridine + Orthophosphate <=> Uracil + alpha-D-Ribose 1-phosphate (R01876, EC 2.4.2.2). Catalysed by purine/pyrimidine-nucleoside phosphorylase: AMRN_0904.
- D-Ribulose 1-phosphate <=> Glycerone phosphate. D-Ribulose 1-phosphate <=> Glycerone phosphate + Glycolaldehyde (R12696, EC 4.1.2.17). Catalysed by L-fuculose-phosphate aldolase: AMRN_1566.
- Demethylmenaquinol <=> Menaquinol. Demethylmenaquinol + S-Adenosyl-L-methionine <=> Menaquinol + S-Adenosyl-L-homocysteine (R09736, EC 2.1.1.163). Catalysed by demethylmenaquinone methyltransferase / 2-methoxy-6-polyprenyl-1,4-benzoquinol methylase: ubiE (AMRN_0560).
- 4-Hydroxybenzoate + all-trans-Polyprenyl diphosphate <=> 4-Hydroxy-3-polyprenylbenzoate. all-trans-Polyprenyl diphosphate + 4-Hydroxybenzoate <=> 4-Hydroxy-3-polyprenylbenzoate + Diphosphate (R05000, EC 2.5.1.39). Catalysed by 4-hydroxybenzoate polyprenyltransferase: ubiA (AMRN_0119).
- 4-Hydroxy-3-polyprenylbenzoate <=> 2-Polyprenylphenol. 2-Polyprenylphenol + CO2 <=> 4-Hydroxy-3-polyprenylbenzoate (R04985, EC 4.1.1.98). Catalysed by 4-hydroxy-3-polyprenylbenzoate decarboxylase: menA (AMRN_2364); flavin prenyltransferase: ubiX.
- 2-Methoxy-6-all-trans-polyprenyl-1,4-benzoquinol <=> 5-Methoxy-2-methyl-3-(all-trans-polyprenyl)benzene-1,4-diol. S-Adenosyl-L-methionine + 2-Methoxy-6-all-trans-polyprenyl-1,4-benzoquinol <=> S-Adenosyl-L-homocysteine + 5-Methoxy-2-methyl-3-(all-trans-polyprenyl)benzene-1,4-diol (R09737, EC 2.1.1.201). Catalysed by demethylmenaquinone methyltransferase / 2-methoxy-6-polyprenyl-1,4-benzoquinol methylase: ubiE.
- Coproporphyrin III <=> Fe-coproporphyrin III. Fe-coproporphyrin III + 2 H+ <=> Coproporphyrin III + Fe2+ (R11329, EC 4.99.1.9). Catalysed by protoporphyrin/coproporphyrin ferrochelatase: hemH1, hemH2.
- L-Leucine <=> 4-Methyl-2-oxopentanoate. L-Leucine + 2-Oxoglutarate <=> 4-Methyl-2-oxopentanoate + L-Glutamate (R01090, EC 2.6.1.42). Catalysed by branched-chain amino acid aminotransferase: ilvE.
- D-Mannose 6-phosphate <=> D-Mannose 1-phosphate (R01818, EC 5.4.2.8). Catalysed by phosphomannomutase / phosphoglucomutase: AMRN_0028.
- Oxaloacetate <=> L-Aspartate. L-Aspartate + 2-Oxoglutarate <=> Oxaloacetate + L-Glutamate (R00355, EC 2.6.1.1). Catalysed by aspartate aminotransferase: aspB.
- Coenzyme M 7-mercaptoheptanoylthreonine-phosphate heterodisulfide <=> Coenzyme B + Coenzyme M. Coenzyme B + Coenzyme M + 2 Reduced ferredoxin + 2 CO2 + 2 H+ <=> Coenzyme M 7-mercaptoheptanoylthreonine-phosphate heterodisulfide + 2 Oxidized ferredoxin + 2 Formate (R11944, EC 1.8.98.6). Catalysed by formate dehydrogenase (coenzyme F420) alpha subunit: fdhH (AMRN_1963).
- Anthraniloyl-CoA <=> 2-Methylquinolin-4-ol. Anthraniloyl-CoA + 2 Malonyl-CoA <=> 2-Methylquinolin-4-ol + 3 CO2 + 3 CoA (R12049, EC 2.3.1.-). Catalysed by acyl carrier protein: acpP (AMRN_0381).
- Indoleglycerol phosphate <=> Indole. Indoleglycerol phosphate <=> Indole + D-Glyceraldehyde 3-phosphate (R02340, EC 4.2.1.20). Catalysed by tryptophan synthase alpha chain: trpA; tryptophan synthase beta chain: trpB1, trpB2.
- Nitrous oxide <=> Nitrogen. Nitrogen + 2 Ferricytochrome c + H2O <=> Nitrous oxide + 2 Ferrocytochrome c + 2 H+ (R02804, EC 1.7.2.4). Catalysed by nitrous-oxide reductase: nosZ (AMRN_2178).
- Acetate <=> Acetyl-CoA. ATP + Acetate + CoA <=> AMP + Diphosphate + Acetyl-CoA (R00235, EC 6.2.1.1). Catalysed by acetyl-CoA synthetase: AMRN_1289.
- L-Histidine <=> Urocanate. L-Histidine <=> Urocanate + Ammonia (R01168, EC 4.3.1.3). Catalysed by histidine ammonia-lyase: AMRN_0544.
- L-Threonine <=> 2-Oxobutanoate. L-Threonine <=> 2-Oxobutanoate + Ammonia (R00996, EC 4.3.1.19). Catalysed by threonine dehydratase: ilvA (AMRN_0401).
- S-Adenosyl-L-homocysteine <=> S-Ribosyl-L-homocysteine. S-Adenosyl-L-homocysteine + H2O <=> S-Ribosyl-L-homocysteine + Adenine (R00194, EC 3.2.2.9). Catalysed by adenosylhomocysteine/aminodeoxyfutalosine nucleosidase: pfs.
- S-Ribosyl-L-homocysteine <=> L-Homocysteine. S-Ribosyl-L-homocysteine <=> (S)-4,5-Dihydroxypentane-2,3-dione + L-Homocysteine (R01291, EC 4.4.1.21). Catalysed by S-ribosylhomocysteine lyase: luxS (AMRN_0210).
- 7,8-Dihydroneopterin 3'-triphosphate <=> 6-Pyruvoyltetrahydropterin. 7,8-Dihydroneopterin 3'-triphosphate <=> 6-Pyruvoyltetrahydropterin + Triphosphate (R04286, EC 4.2.3.12). Catalysed by 6-pyruvoyltetrahydropterin/6-carboxytetrahydropterin synthase: queD.
- 6-Amino-6-deoxyfutalosine <=> Futalosine. 6-Amino-6-deoxyfutalosine + H2O <=> Futalosine + Ammonia (R10695, EC 3.5.4.40). Catalysed by aminodeoxyfutalosine deaminase: AMRN_0622.
- Ammonia <=> L-Glutamine. ATP + L-Glutamate + Ammonia <=> ADP + Orthophosphate + L-Glutamine (R00253, EC 6.3.1.2). Catalysed by glutamine synthetase: glnA (AMRN_2340).
- (2R)-3-Sulfolactate <=> 3-Sulfopyruvate. (2R)-3-Sulfolactate + NAD+ <=> 3-Sulfopyruvate + NADH + H+ (R07136, EC 1.1.1.37). Catalysed by malate dehydrogenase: mdh.

This pathway is Metabolic pathways - Malaciobacter marinus.
KEGG pathway amar01100
